AGORA2 Campylobacter coli 59 2: Drug metabolism
Organism: Campylobacter coli 59 2
4 reactions and 2 genes.

1. Chloramphenicol Microbiota nitroreduction
   Chloramphenicol + proton + Nicotinamide adenine dinucleotide phosphate - reduced <-> Water + Nicotinamide adenine dinucleotide phosphate + Nitrosochloramphenicol  (cytosol)
   Genes: 887283.3.116.peg or 887283.3.117.peg

2. Cytochrome Cbb3 oxidase (Ubiquinol), periplasmatic
   4 proton [cytosol] + 0.5 O2 [cytosol] + Ubiquinol-8 [cytosol] -> Water [cytosol] + 4 proton [periplasm] + Ubiquinone-8 [cytosol]

3. Clonazepam Microbiota nitroreduction
   Clonazepam + 3 proton + 3 Nicotinamide adenine dinucleotide phosphate - reduced <-> 7-Aminoclonazepam + 2 Water + 3 Nicotinamide adenine dinucleotide phosphate  (cytosol)
   Genes: 887283.3.116.peg or 887283.3.117.peg

4. Nitrazepam Microbiota nitroreduction
   3 proton + 3 Nicotinamide adenine dinucleotide phosphate - reduced + Nitrazepam, Benzalin, Neozepam <-> 7-Amino Nitrozepam + 2 Water + 3 Nicotinamide adenine dinucleotide phosphate  (cytosol)
   Genes: 887283.3.116.peg or 887283.3.117.peg

Genes: 887283.3.116.peg, 887283.3.117.peg